One subsystem of AGORA2 Staphylococcus epidermidis NIHLM095, a genome-scale metabolic model of Staphylococcus epidermidis NIHLM095, version 2.01: 10 reactions and 13 genes.

1. 1-pyrroline-5-carboxylate dehydrogenase, EC 1.5.1.12
   1-Pyrroline-5-carboxylate + 2 Water + Nicotinamide adenine dinucleotide -> L-glutamate + proton + Nicotinamide adenine dinucleotide - reduced  (cytosol)
   Genes: HMPREF9995_RS00215

2. ATP:L-glutamate 1-phosphotransferase
   ATP + L-glutamate + proton <-> ADP + L-Glutamyl 1-phosphate  (cytosol)
   Genes: WP_002457578.1 or HMPREF9995_RS02550

3. Glutamine Synthetase, EC 6.3.1.2
   ATP + L-glutamate + Ammonium -> ADP + L-glutamine + proton + hydrogenphosphate  (cytosol)
   Genes: 979199.3.1019_18.peg

4. L-Glutamate:NADP+ oxidoreductase (transaminating), EC 1.4.1.13
   2 L-glutamate + Nicotinamide adenine dinucleotide phosphate <-> 2-Oxoglutarate + L-glutamine + proton + Nicotinamide adenine dinucleotide phosphate - reduced  (cytosol)
   Genes: HMPREF9995_RS07075 and HMPREF9995_RS07080

5. D-alanine transaminase, EC 2.6.1.21
   2-Oxoglutarate + D-alanine <-> D-Glutamate + Pyruvate  (cytosol)
   Genes: HMPREF9995_RS07780 or dat [WP_001830829.1]

6. D-Glutamate hydro-lyase (cyclizing)
   D-Glutamate <-> 5-Oxo-D-proline + Water  (cytosol)
   Genes: HMPREF9995_RS09385

7. glutamate racemase, EC 5.1.1.3
   D-Glutamate <-> L-glutamate  (cytosol)
   Genes: 979199.3.1168.peg

8. Glutamate Decarboxylase, EC 4.1.1.15
   L-glutamate + proton -> 4-Aminobutanoate + Carbon dioxide  (cytosol)
   Genes: HMPREF9995_RS11345

9. glutamate synthase (NADH2), EC 1.4.1.13
   2-Oxoglutarate + L-glutamine + proton + Nicotinamide adenine dinucleotide - reduced -> 2 L-glutamate + Nicotinamide adenine dinucleotide  (cytosol)
   Genes: 979199.3.1437_1.peg or 979199.3.1438_2.peg

10. 1-pyrroline-5-carboxylate dehydrogenase, EC 1.5.1.12
   L-Glutamate 5-semialdehyde + Water + Nicotinamide adenine dinucleotide -> L-glutamate + 2 proton + Nicotinamide adenine dinucleotide - reduced  (cytosol)
   Genes: HMPREF9995_RS00215

Genes: HMPREF9995_RS07780, dat, WP_002457578.1, HMPREF9995_RS02550, 979199.3.1019_18.peg, HMPREF9995_RS11345, HMPREF9995_RS09385, HMPREF9995_RS07075, HMPREF9995_RS07080, 979199.3.1168.peg, 979199.3.1437_1.peg, 979199.3.1438_2.peg, HMPREF9995_RS00215

Subsystem: Glutamate metabolism